# Biosynthesis of cofactors - Paenibacillus glucanolyticus
KEGG pathway pglu01240
Organism: Paenibacillus glucanolyticus (Prokaryotes > Bacteria > Bacilli > Paenibacillus)
Genes are placed on KEGG's reference pathway by orthology. The organism may not use every step.
Only part of this genome's gene assignments is listed here.
Class: Pathway map

Pantothenate biosynthesis, valine/L-aspartate => pantothenate (module M00119, complete in this genome)
Step 1: L-Valine <=> 3-Methyl-2-oxobutanoic acid. Reaction R01214.
Step 2: 3-Methyl-2-oxobutanoic acid => 2-Dehydropantoate. 5,10-Methylenetetrahydrofolate + 3-Methyl-2-oxobutanoic acid + H2O <=> Tetrahydrofolate + 2-Dehydropantoate (R01226, EC 2.1.2.11). Catalysed by 3-methyl-2-oxobutanoate hydroxymethyltransferase: A3958_19780.
Step 3: 2-Dehydropantoate => (R)-Pantoate. Reaction R02472.
Step 4: New starting compound: L-Aspartate => beta-Alanine. L-Aspartate <=> beta-Alanine + CO2 (R00489, EC 4.1.1.11). Catalysed by aspartate 1-decarboxylase: A3958_19790.
Step 5: (R)-Pantoate + beta-Alanine => Pantothenate. ATP + (R)-Pantoate + beta-Alanine <=> AMP + Diphosphate + Pantothenate (R02473, EC 6.3.2.1). Catalysed by pantoate--beta-alanine ligase: A3958_19785.

Lipoic acid biosynthesis, plants and bacteria, octanoyl-ACP => dihydrolipoyl-E2/H (module M00881, complete in this genome)
Step 1: Octanoyl-[acp] => [Lipoyl-carrier protein E2]-N6-octanoyl-L-lysine. Reaction R12427.
Step 2: [Lipoyl-carrier protein E2]-N6-octanoyl-L-lysine => Enzyme N6-(dihydrolipoyl)lysine. [Lipoyl-carrier protein E2]-N6-octanoyl-L-lysine + [Fe-S] cluster scaffold protein carrying a [4Fe-4S]2+ cluster + 2 S-Adenosyl-L-methionine + 2 Reduced [2Fe-2S] ferredoxin + 8 H+ <=> Enzyme N6-(dihydrolipoyl)lysine + [Fe-S] cluster scaffold protein + 2 Hydrogen sulfide + 4 Fe2+ + 2 L-Methionine + 2 5'-Deoxyadenosine + 2 Oxidized [2Fe-2S] ferredoxin (R12423, EC 2.8.1.8). Catalysed by lipoyl synthase: A3958_05125.
Step 3: From the substrate of step 1: Octanoyl-[acp] => [Glycine cleavage system H]-N6-octanoyl-L-lysine. Reaction R12428.
Step 4: [Glycine cleavage system H]-N6-octanoyl-L-lysine => Dihydrolipoylprotein. [Glycine cleavage system H]-N6-octanoyl-L-lysine + [Fe-S] cluster scaffold protein carrying a [4Fe-4S]2+ cluster + 2 S-Adenosyl-L-methionine + 2 Reduced [2Fe-2S] ferredoxin + 8 H+ <=> Dihydrolipoylprotein + [Fe-S] cluster scaffold protein + 2 Hydrogen sulfide + 4 Fe2+ + 2 L-Methionine + 2 5'-Deoxyadenosine + 2 Oxidized [2Fe-2S] ferredoxin (R12424, EC 2.8.1.8). Catalysed by lipoyl synthase: A3958_05125.

Pyrimidine ribonucleotide biosynthesis, UMP => UDP/UTP,CDP/CTP (module M00052, partly present)
Step 1: UMP <=> UDP. ATP + UMP <=> ADP + UDP (R00158, EC 2.7.4.22). Catalysed by uridylate kinase: pyrH (A3958_25620).
Step 2: UDP <=> UTP. Reaction R00156.
Step 3: UTP => CTP. ATP + UTP + Ammonia <=> ADP + Orthophosphate + CTP (R00571, EC 6.3.4.2). Catalysed by CTP synthase: A3958_10030. Alternatively: ATP + UTP + L-Glutamine + H2O <=> ADP + Orthophosphate + CTP + L-Glutamate (R00573, EC 6.3.4.2). Catalysed by CTP synthase: A3958_10030.
Step 4: CTP <=> CDP. Reaction R00570.

Further reactions
Malonyl-[acp] methyl ester => 3-Ketoglutaryl-[acp] methyl ester. Malonyl-[acp] methyl ester + Malonyl-[acyl-carrier protein] <=> 3-Ketoglutaryl-[acp] methyl ester + CO2 + Acyl-carrier protein (R10115, EC 2.3.1.179). Catalysed by 3-oxoacyl-[acyl-carrier-protein] synthase II: A3958_26005.
Glutaryl-[acp] methyl ester => 3-Ketopimeloyl-[acp] methyl ester. Glutaryl-[acp] methyl ester + Malonyl-[acyl-carrier protein] <=> 3-Ketopimeloyl-[acp] methyl ester + CO2 + Acyl-carrier protein (R10119, EC 2.3.1.179). Catalysed by 3-oxoacyl-[acyl-carrier-protein] synthase II: A3958_26005.
5-Amino-6-(1-D-ribitylamino)uracil + L-3,4-Dihydroxybutan-2-one 4-phosphate => 6,7-Dimethyl-8-(D-ribityl)lumazine. 5-Amino-6-(1-D-ribitylamino)uracil + L-3,4-Dihydroxybutan-2-one 4-phosphate <=> 6,7-Dimethyl-8-(D-ribityl)lumazine + 2 H2O + Orthophosphate (R04457, EC 2.5.1.78). Catalysed by 6,7-dimethyl-8-ribityllumazine synthase: ribH (A3958_19370).
Adenylyl-[sulfur-carrier protein] => Thiocarboxy-[sulfur-carrier protein]. [Enzyme]-S-sulfanylcysteine + Adenylyl-[sulfur-carrier protein] + Reduced acceptor <=> AMP + Thiocarboxy-[sulfur-carrier protein] + [Enzyme]-cysteine + Acceptor (R07461, EC 2.8.1.4). Catalysed by tRNA uracil 4-sulfurtransferase: A3958_17480.
1-Deoxy-D-xylulose 5-phosphate + Iminoglycine + Thiocarboxy-[sulfur-carrier protein] => 2-[(2R,5Z)-2-Carboxy-4-methylthiazol-5(2H)-ylidene]ethyl phosphate. 1-Deoxy-D-xylulose 5-phosphate + Iminoglycine + Thiocarboxy-[sulfur-carrier protein] <=> 2-[(2R,5Z)-2-Carboxy-4-methylthiazol-5(2H)-ylidene]ethyl phosphate + Sulfur-carrier protein + 2 H2O (R10247, EC 2.8.1.10). Catalysed by thiazole synthase: A3958_15345.
Adenosyl cobyrinate hexaamide => Adenosyl cobinamide. ATP + Adenosyl cobyrinate hexaamide + (R)-1-Aminopropan-2-ol <=> ADP + Orthophosphate + Adenosyl cobinamide (R07302, EC 6.3.1.10). Catalysed by adenosylcobinamide-phosphate synthase: A3958_03610.
Adenosyl cobyrinate hexaamide => Adenosyl cobinamide phosphate. Adenosyl cobyrinate hexaamide + D-1-Aminopropan-2-ol O-phosphate + ATP <=> Adenosyl cobinamide phosphate + ADP + Orthophosphate (R06529, EC 6.3.1.10). Catalysed by adenosylcobinamide-phosphate synthase: A3958_03610.
Quinolinate => Nicotinate D-ribonucleotide. Nicotinate D-ribonucleotide + Diphosphate + CO2 <=> Quinolinate + 5-Phospho-alpha-D-ribose 1-diphosphate (R03348, EC 2.4.2.19). Catalysed by nicotinate-nucleotide pyrophosphorylase (carboxylating): A3958_09725.
Nicotinate D-ribonucleotide => Deamino-NAD+. ATP + Nicotinate D-ribonucleotide <=> Diphosphate + Deamino-NAD+ (R03005, EC 2.7.7.18). Catalysed by nicotinate-nucleotide adenylyltransferase: nadD (A3958_17115).
Pantetheine 4'-phosphate => Dephospho-CoA. ATP + Pantetheine 4'-phosphate <=> Diphosphate + Dephospho-CoA (R03035, EC 2.7.7.3). Catalysed by pantetheine-phosphate adenylyltransferase: coaD (A3958_26065).
L-Glutamine => Carbamoyl phosphate. 2 ATP + L-Glutamine + HCO3- + H2O <=> 2 ADP + Orthophosphate + L-Glutamate + Carbamoyl phosphate (R00575, EC 6.3.5.5). Catalysed by carbamoyl-phosphate synthase small subunit: A3958_17785.
Chorismate => 3-[(1-Carboxyvinyl)oxy]benzoate. Chorismate <=> 3-[(1-Carboxyvinyl)oxy]benzoate + H2O (R10666, EC 4.2.1.151). Catalysed by chorismate dehydratase: A3958_19600.
Cyclic dehypoxanthine futalosine => 1,4-Dihydroxy-6-naphthoate. Cyclic dehypoxanthine futalosine <=> 1,4-Dihydroxy-6-naphthoate + Glycerone (R08589, EC 4.1.99.29). Catalysed by 5,8-dihydroxy-2-naphthoate synthase: A3958_15475.
(8S)-3',8-Cyclo-7,8-dihydroguanosine 5'-triphosphate => Precursor Z. (8S)-3',8-Cyclo-7,8-dihydroguanosine 5'-triphosphate + H2O <=> Precursor Z + Diphosphate (R11372, EC 4.6.1.17). Catalysed by cyclic pyranopterin monophosphate synthase: moaC (A3958_04245).
IMP => N6-(1,2-Dicarboxyethyl)-AMP. GTP + IMP + L-Aspartate <=> GDP + Orthophosphate + N6-(1,2-Dicarboxyethyl)-AMP (R01135, EC 6.3.4.4). Catalysed by adenylosuccinate synthase: A3958_04765.
Dihydrolipoylprotein => Enzyme N6-(dihydrolipoyl)lysine. Dihydrolipoylprotein + Lipoyl-carrier protein E2 <=> Glycine cleavage system H + Enzyme N6-(dihydrolipoyl)lysine (R12432, EC 2.3.1.204). Catalysed by lipoyl-[GcvH]:protein N-lipoyltransferase: A3958_08100.
D-Ribose 5-phosphate + D-Glyceraldehyde 3-phosphate + L-Glutamine => Pyridoxal phosphate. D-Ribose 5-phosphate + D-Glyceraldehyde 3-phosphate + L-Glutamine <=> Pyridoxal phosphate + L-Glutamate + 3 H2O + Orthophosphate (R10089, EC 4.3.3.6). Catalysed by pyridoxal 5'-phosphate synthase pdxS subunit: A3958_09830; pyridoxal 5'-phosphate synthase pdxT subunit: A3958_09835.
4-Amino-4-deoxychorismate => 4-Aminobenzoate. 4-Amino-4-deoxychorismate <=> 4-Aminobenzoate + Pyruvate (R05553, EC 4.1.3.38). Catalysed by 4-amino-4-deoxychorismate lyase: A3958_09760.
NAD+ => NADP+. ATP + NAD+ <=> ADP + NADP+ (R00104, EC 2.7.1.23). Catalysed by NAD+ kinase: ppnK (A3958_05115).
Enzyme N6-(dihydrolipoyl)lysine <=> Enzyme N6-(lipoyl)lysine. Enzyme N6-(dihydrolipoyl)lysine + NAD+ <=> Enzyme N6-(lipoyl)lysine + NADH + H+ (R07618, EC 1.8.1.4). Catalysed by dihydrolipoyl dehydrogenase: A3958_20595.
Nicotinate => Nicotinate D-ribonucleotide. Nicotinate D-ribonucleotide + Diphosphate + ADP + Orthophosphate <=> Nicotinate + 5-Phospho-alpha-D-ribose 1-diphosphate + ATP + H2O + H+ (R01724, EC 6.3.4.21). Catalysed by nicotinate phosphoribosyltransferase: A3958_25330.
L-Cysteine => [Enzyme]-S-sulfanylcysteine. [Enzyme]-cysteine + L-Cysteine <=> [Enzyme]-S-sulfanylcysteine + L-Alanine (R07460, EC 2.8.1.7). Catalysed by cysteine desulfurase: A3958_16565.

Other genes on the map
A3958_09775: 2-amino-4-hydroxy-6-hydroxymethyldihydropteridine pyrophosphokinase [K00950; EC 2.7.6.3]

Modules complete in this genome
Riboflavin biosynthesis, plants and bacteria, GTP => riboflavin/FMN/FAD (M00125)
Adenine ribonucleotide biosynthesis, IMP => ADP,ATP (M00049)
Pantothenate biosynthesis, valine/L-aspartate => pantothenate (M00119)
Coenzyme A biosynthesis, pantothenate => CoA (M00120)
Cobalamin biosynthesis, cobyrinate a,c-diamide => cobalamin (M00122)
Lipoic acid biosynthesis, plants and bacteria, octanoyl-ACP => dihydrolipoyl-E2/H (M00881)
Pyridoxal phosphate biosynthesis, R5P + glyceraldehyde-3P + glutamine => pyridoxal-P (M00916)
